Bacteroides thetaiotaomicron 7330 (maitevs/proyecto_redes): Glutamate metabolism
Organism: Bacteroides thetaiotaomicron
6 reactions and 13 genes.
The model file names no subsystems; reactions are grouped by the subsystem or pathway that their identifiers have in BiGG, VMH, KEGG or MetaCyc, so a group may be only a fragment of its pathway.

- L-glutamate + H+ => 4-Aminobutanoate + CO2 in the cytosol. Glutamate Decarboxylase (EC 4.1.1.15), encoded by Bacteroides_thetaiotaomicron_7330__.RAST.CDS.4570.
- L-glutamate + H2O + NAD+ => 2-Oxoglutarate + H+ + NADH + Ammonium in the cytosol. Glutamate dehydrogenase (NAD) (EC 1.4.1.2, 1.4.1.3, 1.4.1.4), encoded by Bacteroides_thetaiotaomicron_7330__.RAST.CDS.1102 or Bacteroides_thetaiotaomicron_7330__.RAST.CDS.1098.
- 2 L-glutamate + NADP+ <=> 2-Oxoglutarate + L-glutamine + H+ + NADPH in the cytosol. L-Glutamate:NADP+ oxidoreductase (transaminating), encoded by (Bacteroides_thetaiotaomicron_7330__.RAST.CDS.2162 or Bacteroides_thetaiotaomicron_7330__.RAST.CDS.2122 or Bacteroides_thetaiotaomicron_7330__.RAST.CDS.5082 or Bacteroides_thetaiotaomicron_7330__.RAST.CDS.4784) and Bacteroides_thetaiotaomicron_7330__.RAST.CDS.2121.
- L-glutamate + H2O + NADP+ <=> 2-Oxoglutarate + H+ + NADPH + Ammonium in the cytosol. Glutamate dehydrogenase (NADP) (EC 1.4.1.13, 1.4.1.3, 1.4.1.4), encoded by Bacteroides_thetaiotaomicron_7330__.RAST.CDS.1102.
- L-glutamine + H2O => L-glutamate + Ammonium in the cytosol. Glutaminase (EC 1.4.1.13, 1.4.7.1, 3.5.1.2), encoded by Bacteroides_thetaiotaomicron_7330__.RAST.CDS.4571 or Bacteroides_thetaiotaomicron_7330__.RAST.CDS.3251.
- ATP-energy + L-glutamate + Ammonium => ADP + L-glutamine + H+ + phosphate in the cytosol. Glutamine Synthetase (EC 6.3.1.2), encoded by (Bacteroides_thetaiotaomicron_7330__.RAST.CDS.3876 or Bacteroides_thetaiotaomicron_7330__.RAST.CDS.2112) or Bacteroides_thetaiotaomicron_7330__.RAST.CDS.2488.

Genes: Bacteroides_thetaiotaomicron_7330__.RAST.CDS.4570, Bacteroides_thetaiotaomicron_7330__.RAST.CDS.1102, Bacteroides_thetaiotaomicron_7330__.RAST.CDS.1098, Bacteroides_thetaiotaomicron_7330__.RAST.CDS.4571, Bacteroides_thetaiotaomicron_7330__.RAST.CDS.3251, Bacteroides_thetaiotaomicron_7330__.RAST.CDS.2162, Bacteroides_thetaiotaomicron_7330__.RAST.CDS.2122, Bacteroides_thetaiotaomicron_7330__.RAST.CDS.5082, Bacteroides_thetaiotaomicron_7330__.RAST.CDS.4784, Bacteroides_thetaiotaomicron_7330__.RAST.CDS.2121, Bacteroides_thetaiotaomicron_7330__.RAST.CDS.3876, Bacteroides_thetaiotaomicron_7330__.RAST.CDS.2112, Bacteroides_thetaiotaomicron_7330__.RAST.CDS.2488